bin9.mdl (vicru93/Community-scale-metabolic-modelling-in-AD): Exchange and demand reactions
Organism: an organism or community that the file does not name
82 reactions.

Boundary reactions, extracellular space, both ways: BIOT; Fe2+; Ala-Ala; Ethanol; Mg; ala-L-glu-L; Tetrathionate; Ala-Leu; gly-asp-L; ala-L-asp-L; Ala-Gln; Methanol; Enterobactin; Riboflavin; L-Tryptophan; GMP; L-alanylglycine; 4-Hydroxybenzoate; Zn2+; met-L-ala-L; Acetate; Ala-His; GSH; H2S; H2O; fe3; PPi; L-Serine; gly-glu-L; H+; K+; NADP; Glycine; Spermidine; Gly-Gln; gly-pro-L; Citrate; AMP; ala-L-Thr-L; Ca2+; CoA; O2; Mn2+; H2S2O3; D-fructose-6-phosphate; Cl-; chromate; Phosphate; Gly-Cys; D-Lactate; Formate; Gly-Phe; Gly-Tyr; Acetaldehyde; Nitrite; NH3; Pb; Sulfate; Na+; Fe-enterochlin; Cu2+; gly-asn-L; 5-Aminolevulinate; H2; Gly-Met; Hg2+; Xylose; Co2+; CO2; tungstate; Sulfite; Pyruvate; Folate; Cys-Gly; Thiamin; Putrescine; L-Proline; Gly-Leu; Cd2+; Uracil.

Boundary reactions, cytosol, leaves the system: glycogen(n-1); Biomass.